# Cardiolipin Biosynthesis CL(10:0/11:0/a-15:0/17:0) (SMP0176175, PW177867)

Organism: Homo sapiens
Category: Metabolic

## Reactions among these elements
1. Dihydroxyacetone phosphate + NADH => Glycerol 3-phosphate + NAD; enzyme: Glycerol-3-phosphate dehydrogenase [NAD(+)], cytoplasmic (GPD1)
2. Decanoyl-CoA + Glycerol 3-phosphate => Coenzyme A + LysoPA(10:0/0:0); enzyme: Glycerol-3-phosphate acyltransferase (GPAM), glycerol-3-phosphate acyltransferase

## Proteins
Glycerol-3-phosphate dehydrogenase [NAD(+)], cytoplasmic (GPD1, P21695); 1-Acyl-sn-glycerol-3-phosphate acyltransferase epsilon (AGPAT5, Q9NUQ2); Phosphatidate cytidylyltransferase 2 (CDS2, O95674); CDP-diacylglycerol--glycerol-3-phosphate 3-phosphatidyltransferase, mitochondrial (PGS1, Q32NB8); Phosphatidylglycerophosphatase and protein-tyrosine phosphatase 1 (PTPMT1, Q8WUK0); Cardiolipin synthase (CRLS1, Q9UJA2); Glycerol-3-phosphate acyltransferase

## Genes in the diagram
GPAM

## Metabolites
Coenzyme A; Cytidine monophosphate; Cytidine triphosphate; Decanoyl-CoA; Dihydroxyacetone phosphate; Glycerol 3-phosphate; Hydrogen Ion; LysoPA(10:0/0:0); NAD; NADH; PG(16:0/16:0); Phosphate; Pyrophosphate; Undecanoyl-CoA; Water

## Summary
Cardiolipin (CL) is an important component of the inner mitochondrial membrane where it constitutes about 20% of the total lipid composition. It is essential for the optimal function of numerous enzymes that are involved in mitochondrial energy metabolism (Wikipedia). Cardiolipin biosynthesis occurs mainly in the mitochondria, but there also exists an alternative synthesis route for CDP-diacylglycerol that takes place in the endoplasmic reticulum. This second route may supplement this pathway. All membrane-localized enzymes are coloured dark green in the image. First, dihydroxyacetone phosphate (or glycerone phosphate) from glycolysis is used by the cytosolic enzyme glycerol-3-phosphate dehydrogenase [NAD(+)] to synthesize sn-glycerol 3-phosphate. Second, the mitochondrial outer membrane enzyme glycerol-3-phosphate acyltransferase esterifies an acyl-group to the sn-1 position of sn-glycerol 3-phosphate to form 1-acyl-sn-glycerol 3-phosphate (lysophosphatidic acid or LPA). Third, the enzyme 1-acyl-sn-glycerol-3-phosphate acyltransferase converts LPA into phosphatidic acid (PA or 1,2-diacyl-sn-glycerol 3-phosphate) by esterifying an acyl-group to the sn-2 position of the glycerol backbone. PA is then transferred to the inner mitochondrial membrane to continue cardiolipin synthesis. Fourth, magnesium-dependent phosphatidate cytidylyltransferase catalyzes the conversion of PA into CDP-diacylglycerol. Fifth, CDP-diacylglycerol--glycerol-3-phosphate 3-phosphatidyltransferase synthesizes phosphatidylglycerophosphate (PGP). Sixth, phosphatidylglycerophosphatase and protein-tyrosine phosphatase dephosphorylates PGP to form phosphatidylglycerol (PG). Last, cardiolipin synthase catalyzes the synthesis of cardiolipin by transferring a phosphatidyl group from a second CDP-diacylglycerol to PG. It requires a divalent metal cation cofactor.

## References
PMID 16678169, PMID 21173190, PMID 22409430, PMID 16460752, PMID 24549054, PMID 7772607, PMID 14702039, PMID 17974005